One subsystem of D2M02 (sirno/niche_expansion_data), a genome-scale metabolic model of an organism or community that the file does not name: 5 reactions and 2 genes.
The model file names no subsystems; reactions are grouped by the subsystem or pathway that their identifiers have in BiGG, VMH, KEGG or MetaCyc, so a group may be only a fragment of its pathway.

1. Nicotinate-mononucleotide adenylyltransferase, EC 6.3.5.1
   ATP + Deamino-NAD+ + L-Glutamine + H2O => AMP + L-Glutamate + H+ + Nicotinamide adenine dinucleotide + Diphosphate  (cytosol)
   Genes: SEED_fig_6666666_304731_peg_2733

2. Nicotinamide ribonucleotide phosphohydrolase, EC 3.1.3.5
   H2O + NMN => Phosphate + N Ribosylnicotinamide C11H15N2O5  (cytosol)
   Genes: SEED_fig_6666666_304731_peg_2878

3. Purine nucleoside phosphorylase, EC 2.4.2.1
   Phosphate + N Ribosylnicotinamide C11H15N2O5 <=> H+ + Nicotinamide + Alpha-D-Ribose 1-phosphate  (cytosol)

4. Nucleotide phosphatase, EC 2.4.2.1
   H+ + Nicotinate + Alpha-D-Ribose 1-phosphate => Phosphate + Nicotinate D-ribonucleoside  (cytosol)

5. Nicotinate D-ribonucleotide synthase (ATP), EC 2.7.1.173
   ATP + Nicotinate D-ribonucleoside => ADP + H+ + Nicotinate D-ribonucleotide  (cytosol)
   Genes: SEED_fig_6666666_304731_peg_2878

Genes: SEED_fig_6666666_304731_peg_2733, SEED_fig_6666666_304731_peg_2878

Subsystem: NAD Metabolism